De Novo Triacylglycerol Biosynthesis TG(15:0/22:1(13Z)/24:0) (SMP0065092, PW066102)

Organism: Mus musculus
Category: Metabolic

Summary
A triglyceride (TG, triacylglycerol, TAG, or triacylglyceride) is an ester derived from glycerol and three fatty acids. Triglycerides are the main constituents of body fat in humans and other animals, as well as vegetable fat. They are also present in the blood to enable the bidirectional transference of adipose fat and blood glucose from the liver, and are a major component of human skin oils (Wikipedia). De novo biosynthesis of triglycerides is also known as the phosphatidic acid pathway, and it is mainly associated with the liver and adipose tissue. All membrane-localized enzymes are coloured dark green in the image. First, dihydroxyacetone phosphate (or glycerone phosphate) from glycolysis is used by the cytosolic enzyme glycerol-3-phosphate dehydrogenase [NAD(+)] to synthesize sn-glycerol 3-phosphate. Second, the mitochondrial outer membrane enzyme glycerol-3-phosphate acyltransferase esterifies an acyl-group to the sn-1 position of sn-glycerol 3-phosphate to form 1-acyl-sn-glycerol 3-phosphate (lysophosphatidic acid or LPA). The next three steps are localized to the endoplasmic reticulum membrane. The enzyme 1-acyl-sn-glycerol-3-phosphate acyltransferase converts LPA into phosphatidic acid (1,2-diacyl-sn-glycerol 3-phosphate) by esterifying an acyl-group to the sn-2 position of the glycerol backbone. Next, magnesium-dependent phosphatidate phosphatase catalyzes the conversion of phosphatidic acid into diacylglycerol. Last, the enzyme diacylglycerol O-acyltransferase synthesizes triacylglycerol from diacylglycerol and a fatty acyl-CoA.

Reactions
1. NADH + Dihydroxyacetone phosphate + Hydrogen Ion => NAD + Glycerol 3-phosphate; catalyst: Glycerol-3-phosphate dehydrogenase [NAD(+)], cytoplasmic (Gpd1)
2. Pentadecanoyl-CoA + Glycerol 3-phosphate => Coenzyme A + LPA(15:0/0:0); catalyst: Glycerol-3-phosphate acyltransferase 1, mitochondrial (Gpam)
3. Transport: LPA(15:0/0:0) [Mitochondrial Outer Membrane] => LPA(15:0/0:0) [Endoplasmic Reticulum Membrane]
4. LPA(15:0/0:0) + Erucoyl-CoA => Coenzyme A + PA(15:0/22:1(13Z)); catalyst: 1-acyl-sn-glycerol-3-phosphate acyltransferase beta (Agpat2)
5. PA(15:0/22:1(13Z)) + Water => DG(15:0/22:1(13Z)/0:0) + Phosphate; catalyst: Phosphatidate phosphatase LPIN1 (Lpin1)
6. Tetracosanoyl-CoA + DG(15:0/22:1(13Z)/0:0) => Coenzyme A + TG(15:0/22:1(13Z)/24:0); catalyst: Diacylglycerol O-acyltransferase 1 (Dgat1)

Linked pathways
Glycolysis via Dihydroxyacetone phosphate

Proteins
Diacylglycerol O-acyltransferase 1 (Dgat1, Q9Z2A7); Glycerol-3-phosphate acyltransferase 1, mitochondrial (Gpam, Q61586); Phosphatidate phosphatase LPIN1 (Lpin1, Q91ZP3); 1-acyl-sn-glycerol-3-phosphate acyltransferase beta (Agpat2, Q8K3K7); Glycerol-3-phosphate dehydrogenase [NAD(+)], cytoplasmic (Gpd1, P13707)

Metabolites
Coenzyme A; DG(15:0/22:1(13Z)/0:0); Dihydroxyacetone phosphate; Erucoyl-CoA; Glycerol 3-phosphate; Hydrogen Ion; LPA(15:0/0:0); NAD; NADH; PA(15:0/22:1(13Z)); Pentadecanoyl-CoA; Phosphate; TG(15:0/22:1(13Z)/24:0); Tetracosanoyl-CoA; Water